allOutput (diCenzo-GC/S_meliloti_pSymA_swapping): Glycine, serine and threonine metabolism
Organism: an organism or community that the file does not name
33 reactions and 60 genes.
The model file names no subsystems; reactions are grouped by the subsystem or pathway that their identifiers have in BiGG, VMH, KEGG or MetaCyc, so a group may be only a fragment of its pathway.

1. D-Glycerate:NADP+ 2-oxidoreductase, EC 1.1.1.26, 1.1.1.29, 1.1.1.81
   NAD + Glycerate <-> NADH + H+ + Hydroxypyruvate  (cytosol)
   Genes: Annotated_BL225C.CDS.10501 or Annotated_BL225C.CDS.10415 or Annotated_BL225C.CDS.9434 or Annotated_BL225C.CDS.12864

2. L-Serine:pyruvate aminotransferase, EC 2.6.1.51
   Pyruvate + L-Serine <-> Hydroxypyruvate + L-Alanine  (cytosol)
   Genes: Annotated_BL225C.CDS.11832 and Annotated_BL225C.CDS.11832

3. D-Glycerate:NADP+ 2-oxidoreductase, EC 1.1.1.26, 1.1.1.29, 1.1.1.81
   NAD + Glycerate <-> NADH + H+ + Hydroxypyruvate  (cytosol)
   Genes: Annotated_BL225C.CDS.10196 or Annotated_BL225C.CDS.13549 or Annotated_BL225C.CDS.11784

4. D-Glycerate:NADP+ 2-oxidoreductase, EC 1.1.1.79, 1.1.1.81
   NADP + Glycerate <-> NADPH + H+ + Hydroxypyruvate  (cytosol)
   Genes: Annotated_BL225C.CDS.10501 or Annotated_BL225C.CDS.10415 or Annotated_BL225C.CDS.9434 or Annotated_BL225C.CDS.12864

5. ATP:L-aspartate 4-phosphotransferase, EC 2.7.2.4
   H+ + ATP + L-Aspartate <-> ADP + 4-Phospho-L-aspartate  (cytosol)
   Genes: Annotated_BL225C.CDS.9576

6. L-Aspartate-4-semialdehyde:NADP+ oxidoreductase (phosphorylating), EC 1.2.1.11
   NADPH + 4-Phospho-L-aspartate -> NADP + Phosphate + L-Aspartate4-semialdehyde  (cytosol)
   Genes: Annotated_BL225C.CDS.10217

7. L-2,4-diaminobutyrate:2-oxoglutarate 4-aminotransferase, EC 2.6.1.-, 2.6.1.76
   L-Glutamate + L-Aspartate4-semialdehyde <-> 2-Oxoglutarate + L-2,4-Diaminobutyrate  (cytosol)
   Genes: Annotated_BL225C.CDS.10882

8. 3-Phosphoserine:2-oxoglutarate aminotransferase, EC 2.6.1.52
   2-Oxoglutarate + phosphoserine <-> L-Glutamate + 3-Phosphonooxypyruvate  (cytosol)
   Genes: Annotated_BL225C.CDS.9695

9. 3-Phospho-D-glycerate:NAD+ 2-oxidoreductase, EC 1.1.1.95
   NAD + 3-Phosphoglycerate <-> NADH + H+ + 3-Phosphonooxypyruvate  (cytosol)
   Genes: Annotated_BL225C.CDS.9828 or Annotated_BL225C.CDS.10616 or Annotated_BL225C.CDS.9190 or Annotated_BL225C.CDS.13260 or Annotated_BL225C.CDS.10977 or Annotated_BL225C.CDS.9517 or Annotated_BL225C.CDS.10396 or Annotated_BL225C.CDS.11947 or Annotated_BL225C.CDS.9694 or Annotated_BL225C.CDS.11749

10. L-2,4-diaminobutanoate carboxy-lyase, EC 4.1.1.86
   H+ + L-2,4-Diaminobutyrate <-> CO2 + 1,3-Propanediamine  (cytosol)
   Genes: Annotated_BL225C.CDS.10883

11. L-Homoserine:NAD+ oxidoreductase, EC 1.1.1.3
   NAD + L-Homoserine <-> NADH + H+ + L-Aspartate4-semialdehyde  (cytosol)
   Genes: Annotated_BL225C.CDS.8609

12. L-Homoserine:NADP+ oxidoreductase, EC 1.1.1.3
   NADP + L-Homoserine <-> NADPH + H+ + L-Aspartate4-semialdehyde  (cytosol)
   Genes: Annotated_BL225C.CDS.8609

13. L-O-Phosphoserine phosphohydrolase, EC 3.1.3.3
   H2O + phosphoserine -> H+ + Phosphate + L-Serine  (cytosol)
   Genes: Annotated_BL225C.CDS.9071

14. L-serine ammonia-lyase, EC 4.2.1.13, 4.3.1.17, 4.3.1.19
   L-Serine -> Pyruvate + NH3  (cytosol)
   Genes: Annotated_BL225C.CDS.8176

15. 5,10-Methylenetetrahydrofolate:glycine hydroxymethyltransferase, EC 2.1.2.1
   5-10-Methylenetetrahydrofolate + H2O + Glycine <-> Tetrahydrofolate + L-Serine  (cytosol)
   Genes: Annotated_BL225C.CDS.7974

16. L-Serine hydro-lyase (adding indoleglycerol-phosphate), EC 4.2.1.20
   L-Serine + Indoleglycerol phosphate -> H2O + Glyceraldehyde3-phosphate + L-Tryptophan  (cytosol)
   Genes: Annotated_BL225C.CDS.10270 and Annotated_BL225C.CDS.10269

17. S-aminomethyldihydrolipoylprotein:(6S)-tetrahydrofolate, EC 2.1.2.10
   Tetrahydrofolate + S-Aminomethyldihydrolipoylprotein -> 5-10-Methylenetetrahydrofolate + NH3 + Dihydrolipolprotein  (cytosol)
   Genes: Annotated_BL225C.CDS.8320 and Annotated_BL225C.CDS.8321

18. dihydrolipoylprotein:NAD+ oxidoreductase, EC 1.8.1.4
   NAD + Dihydrolipolprotein <-> NADH + H+ + Lipoylprotein  (cytosol)
   Genes: Annotated_BL225C.CDS.8320 and Annotated_BL225C.CDS.8319

19. glycine:lipoylprotein oxidoreductase (decarboxylating and, EC 1.4.4.2
   H+ + Glycine + Lipoylprotein -> CO2 + S-Aminomethyldihydrolipoylprotein  (cytosol)
   Genes: Annotated_BL225C.CDS.8319

20. Sarcosine:oxygen oxidoreductase (demethylating), EC 1.5.3.1
   H2O + O2 + Sarcosine -> H2O2 + Formaldehyde + Glycine  (cytosol)
   Genes: Annotated_BL225C.CDS.9815 and Annotated_BL225C.CDS.9817

21. Aminoacetic acid:oxygen oxidoreductase (deaminating), EC 1.4.3.19, 1.4.3.2, 1.4.3.3
   H2O + O2 + Glycine -> NH3 + H2O2 + Glyoxalate  (cytosol)
   Genes: (Annotated_BL225C.CDS.12230 or Annotated_BL225C.CDS.13413) or (Annotated_BL225C.CDS.10779 or Annotated_BL225C.CDS.3961)

22. Succinyl-CoA:glycine C-succinyl-transferase(decarboxylating), EC 2.3.1.29
   Acetyl-CoA + Glycine <-> CoA + L-2-Amino-acetoacetate  (cytosol)
   Genes: Annotated_BL225C.CDS.9276

23. L-Threonine:NAD+ oxidoreductase, EC 1.1.1.103
   NAD + L-Threonine <-> NADH + H+ + L-2-Amino-acetoacetate  (cytosol)
   Genes: Annotated_BL225C.CDS.9275

24. L-Threonine acetaldehyde-lyase, EC 4.1.2.5
   L-Threonine <-> Glycine + Acetaldehyde  (cytosol)
   Genes: Annotated_BL225C.CDS.9776

25. Succinyl-CoA:glycine C-succinyl-transferase(decarboxylating), EC 2.3.1.37
   H+ + Succinyl-CoA + Glycine -> CoA + CO2 + 5-Aminolevulinate  (cytosol)
   Genes: Annotated_BL225C.CDS.9951 or (Annotated_BL225C.CDS.10643)

26. ATP:L-homoserine O-phosphotransferase, EC 2.7.1.39
   ATP + L-Homoserine <-> ADP + O-Phospho-L-homoserine  (cytosol)
   Genes: Annotated_BL225C.CDS.5436 or Annotated_BL225C.CDS.7671

27. O-Phospho-L-homoserine phospho-lyase (adding water), EC 4.2.3.1, 4.2.99.2
   H2O + O-Phospho-L-homoserine -> H+ + Phosphate + L-Threonine  (cytosol)
   Genes: Annotated_BL225C.CDS.11961 or Annotated_BL225C.CDS.7679

28. L-threonine ammonia-lyase, EC 4.3.1.19
   L-Threonine -> NH3 + 2-Oxobutyrate  (cytosol)
   Genes: (Annotated_BL225C.CDS.12955 or Annotated_BL225C.CDS.10633) or Annotated_BL225C.CDS.8511

29. choline dehydrogenase, EC 1.1.1.1
   NAD + Choline <-> NADH + H+ + Betaine aldehyde  (cytosol)
   Genes: (Annotated_BL225C.CDS.11790 or Annotated_BL225C.CDS.9940 or Annotated_BL225C.CDS.7704 or Annotated_BL225C.CDS.10197 or Annotated_BL225C.CDS.10740) or (Annotated_BL225C.CDS.11978)

30. p-cumic alcohol:NAD+ oxidoreductase, EC 1.2.1.8
   NAD + H2O + Betaine aldehyde -> NADH + 2 H+ + BET  (cytosol)
   Genes: Annotated_BL225C.CDS.12146 or Annotated_BL225C.CDS.7705

31. Trimethylaminoacetate:L-homosysteine S-methyltransferase, EC 2.1.1.5
   Homocysteine + BET -> L-Methionine + Dimethylglycine  (cytosol)
   Genes: Annotated_BL225C.CDS.8917

32. p-Cumic alcohol:NADP+ oxidoreductase, EC 1.2.1.8
   NADP + H2O + Betaine aldehyde -> NADPH + 2 H+ + BET  (cytosol)
   Genes: Annotated_BL225C.CDS.12146 or Annotated_BL225C.CDS.7705

33. Aminoacetone:oxygen oxidoreductase(deaminating)(flavin-containing), EC 1.4.3.21, 1.4.3.4
   H2O + O2 + Aminoacetone -> NH3 + H2O2 + 2-Oxopropanal  (cytosol)
   Genes: Annotated_BL225C.CDS.3833